One subsystem of AGORA2 Staphylococcus aureus subsp aureus Mu50 omega, a genome-scale metabolic model of Staphylococcus aureus subsp aureus Mu50 omega, version 2.01: 10 reactions and 8 genes.

reaction | equation | compartment | EC | gene rule | PMID
NAD Kinase | ATP + NAD+ → ADP + H+ + NADP+ | cytosol | 2.7.1.23 | C59_RS05365 | -
NAD kinase (dTTP) | dTTP + NAD+ → dTDP + H+ + NADP+ | cytosol | 2.7.1.23 | C59_RS05365 | -
Purine-Nucleoside Phosphorylase | phosphate + N-Ribosylnicotinamide ⇌ H+ + Nicotinamide + alpha-D-Ribose 1-phosphate | cytosol | 2.4.2.-, 2.4.2.1 | C59_RS11755 or C59_RS00695 | -
nicotinamidase | H2O + Nicotinamide → Nicotinate + Ammonium | cytosol | 3.5.1.19 | C59_RS10540 | -
NAPRTase | H+ + Nicotinate + 5-Phospho-alpha-D-ribose 1-diphosphate → Nicotinate D-ribonucleotide + Diphosphate | cytosol | 2.4.2.11 | C59_RS10510 | -
Nicotinate-Nucleotide Adenylyltransferase | ATP + H+ + Nicotinate D-ribonucleotide → Deamino-NAD+ + Diphosphate | cytosol | 2.7.7.1, 2.7.7.18 | 585891.3.1639_4.peg | -
NAD synthase (nh3) | ATP + Deamino-NAD+ + Ammonium → AMP + H+ + NAD+ + Diphosphate | cytosol | 6.3.1.5, 6.3.5.1 | 585891.3.1978.peg | -
Nicotinate-nucleotide dimethylbenzimidazole phosphoribosyltransferase | 5,6-Dimethylbenzimidazole + Nicotinate D-ribonucleotide → N1-(5-Phospho-alpha-D-ribosyl)-5,6-dimethylbenzimidazole + H+ + Nicotinate | cytosol | 2.4.2.21 | - | -
nucleotide phosphatase | H+ + Nicotinate + alpha-D-Ribose 1-phosphate ⇌ Nicotinate D-ribonucleoside + phosphate | cytosol | 2.4.2.1 | C59_RS11755 or C59_RS00695 | -
Nicotinate D-Ribonucleotide Phosphohydrolase | H2O + Nicotinate D-ribonucleotide → Nicotinate D-ribonucleoside + phosphate | cytosol | 3.1.3.-, 3.1.3.5 | C59_RS00125 | -

Genes: C59_RS05365, 585891.3.1978.peg, C59_RS10510, C59_RS10540, 585891.3.1639_4.peg, C59_RS11755, C59_RS00695, C59_RS00125

Subsystem: NAD metabolism